bin.7.orig (franciscozorrilla/metaGEM), a genome-scale metabolic model of an organism or community that the file does not name: subsystems with one or two reactions
The model file names no subsystems; reactions are grouped by the subsystem or pathway that their identifiers have in BiGG, VMH, KEGG or MetaCyc, so a group may be only a fragment of its pathway.

PHAs Metabolism
- (R)-3-Hydroxytetradecanoyl-[acyl-carrier protein] + CoA ⇌ Acyl carrier protein + (R)-3-hydroxytetradecanoyl-coa in the cytosol. 3 Hydroxyacyl ACPCoA Transacylase, no gene assigned.
- 3-Oxotetradecanoyl-CoA + H+ + NADPH ⇌ NADP+ + (R)-3-hydroxytetradecanoyl-coa in the cytosol. 3R  3 Hydroxyacyl CoANADP oxidoreductase (EC 1.1.1.36), no gene assigned.

Aminosugars metabolism
- N-Acetyl-D-glucosamine 6-phosphate ⇌ N-Acetyl-D-glucosamine 1-phosphate in the cytosol. Phosphoacetylglucosamine mutase (EC 5.4.2.3), no gene assigned.

Alternate Carbon, Butanediol Metabolism
- CoA + NAD+ + R Acetoin → Acetaldehyde + Acetyl-CoA + H+ + NADH in the cytosol. Acetoin dehydrogenase, encoded by NODE_3600_length_1666_cov_2_498448.

Nucleotide Metabolism
- AMP + Inorganic triphosphate ⇌ ADP + Diphosphate in the cytosol. Adenylate kinase (Inorganic triphosphate) (EC 2.7.4.3), encoded by NODE_460_length_6370_cov_3_375139.
- ATP + Ammonium + UTP → ADP + CTP + 2 H+ + Phosphate in the cytosol. CTP synthase  NH3 (EC 6.3.4.2), no gene assigned.

Purine metabolism
- 5-Amino-1-(5-Phospho-D-ribosyl)imidazole-4-carboxamide + ATP + Formate → ADP + 5-Formamido-1-(5-phospho-D-ribosyl)imidazole-4-carboxamide + Phosphate in the cytosol. AICART2 (EC 6.3.4.23), no gene assigned.
- ATP + Deoxyguanosine → ADP + DGMP + H+ in the cytosol. Deoxyguanosine kinase (EC 2.7.1.113, 2.7.1.145, 2.7.1.74), no gene assigned.

IMP Biosynthesis
- 5-amino-1-(5-phospho-D-ribosyl)imidazole + CO2 ⇌ 5-amino-1-(5-phospho-D-ribosyl)imidazole-4-carboxylate + H+ in the cytosol. Phosphoribosylaminoimidazole carboxylase (EC 4.1.1.21), no gene assigned.

1 2 Propanediol Catabolism
- H+ + NADH + Propanal ⇌ NAD+ + 1-Propanol in the cytosol. Alcohol dehydrogenase Propanal (EC 1.1.1.202), no gene assigned.

Tryptophan metabolism
- H2O + NAD+ + Indole 3 acetaldehyde → 2 H+ + NADH + Indole 3 acetate in the cytosol. Aldehyde dehydrogenase (indole-3-acetaldehyde, NAD) (EC 1.2.1.3), encoded by NODE_2090_length_2272_cov_2_883175.
- 2-Oxoglutarate + L-Tryptophan ⇌ L-Glutamate + Indolepyruvate in the cytosol. Tryptophan transaminase (EC 2.6.1.27), encoded by NODE_2783_length_1918_cov_2_954911.

Sulfur metabolism
- Adenosine 5'-phosphosulfate + Reduced thioredoxin → AMP + 2 H+ + Sulfite + Oxidized thioredoxin in the cytosol. Adenosine 5'-phosphosulfate reductase; (EC 1.8.4.10), no gene assigned.
- 2 Reduced glutathione + Thiosulfate ⇌ Oxidized glutathione + Hydrogen sulfide + Sulfite in the cytosol. Thiosulfate Reductase (EC 2.8.1.3), no gene assigned.

Alternate Carbon and Nitrogen source, Amines and Polyamines Metabolism
- Betaine aldehyde + H2O + NADP+ → Glycine betaine + 2 H+ + NADPH in the cytosol. Betaine-aldehyde dehydrogenase (EC 1.2.1.8), no gene assigned.

Butanoate metabolism
- NAD+ + R R 2 3 Butanediol ⇌ H+ + NADH + R Acetoin in the cytosol. R R  butanediol dehydrogenase (EC 1.1.1.4), encoded by NODE_4734_length_1435_cov_2_449275.
- CO2 + H2O ⇌ H+ + Bicarbonate in the cytosol. HCO3 equilibration reaction (EC 4.2.1.1), spontaneous (no gene).

Cellulose Metabolism
- 2 H2O + Cellulose (n=6 repeating units) → 3 Cellobiose in the cytosol. Celluase, no gene assigned.

Other Amino Acid Metabolism
- Choline + NAD+ → Betaine aldehyde + H+ + NADH in the cytosol. Choline dehydrogenase (EC 1.1.1.1), encoded by NODE_1666_length_2618_cov_2_841592.

Pyrimidine metabolism
- DCMP + H+ + H2O ⇌ DUMP + Ammonium in the cytosol. DCMP deaminase (EC 3.5.4.12), no gene assigned.
- DUMP + H+ + 5,10-Methylenetetrahydrofolate + NADPH → DTMP + NADP+ + 5,6,7,8-Tetrahydrofolate in the cytosol. Thymidylate synthase (FAD dependent) (EC 2.1.1.148), no gene assigned.

Secondary transporters
- 2-Dehydro-3-deoxy-D-gluconate [extracellular space] + H+ [extracellular space] ⇌ 2-Dehydro-3-deoxy-D-gluconate [cytosol] + H+ [cytosol]. 2-dehydro-3-deoxy-D-gluconate transport via proton symport, reversible, encoded by NODE_6181_length_1241_cov_2_281619.

Lysine biosynthesis
- 2,3-Dihydrodipicolinate + H+ + NADH ⇌ NAD+ + 2,3,4,5-Tetrahydrodipicolinate in the cytosol. Dihydrodipicolinate reductase (NADH) reversible (EC 1.3.1.26), no gene assigned.

Folate biosynthesis
- Dihydroneopterin → Glycolaldehyde + 2 Amino 4 hydroxy 6 hydroxymethyl 7 8 dihydropteridine in the cytosol. Dihydroneopterin aldolase, no gene assigned.
- 4-Aminobenzoate + 2 Amino 4 hydroxy 6 hydroxymethyl 7 8 dihydropteridine → Dihydropteroate + H2O in the cytosol. Dihydropteroate synthase, no gene assigned.

Fructose and mannose metabolism
- D-Fructose 1-phosphate ⇌ Dihydroxyacetone phosphate + D-Glyceraldehyde in the cytosol. D Fructose 1 phosphate D glyceraldehyde 3 phosphate lyase (EC 4.1.2.13), encoded by NODE_3611_length_1664_cov_3_004972.

Wood Ljungadhl Pathway
- CO2 + H+ + Ferredoxin (reduced form 4:2) → Formate + Ferredoxin (oxidized form 4:2) in the cytosol. Formate Dehydrogenase(Ferredoxin dependent), encoded by NODE_1234_length_3197_cov_2_884468.

Transport, Outer Membrane
- Fe-enterobactin [extracellular space] + H+ [periplasm] → H+ [cytosol] + Fe-enterobactin [periplasm]. Fe-enterobactin transport via ton system (extracellular), no gene assigned.
- H+ [periplasm] + Salmochelin-S4-Fe-III [extracellular space] → H+ [cytosol] + Salmochelin-S4-Fe-III [periplasm]. Salmochelin S4 Fe III transport via ton system extracellular, encoded by NODE_8487_length_1051_cov_1_788153.

Glucan Metabolism
- 3 H2O + Beta-1,3/1,4-glucan (Barley, n=4, Glc beta1->3,4 Glc) → 4 D-Glucose in the cytosol. Glucan hydrolysis by beta-1,4- and beta-1,3 glucosidase, encoded by NODE_4242_length_1521_cov_2_886085.
- 5 H2O + Beta-1,3/1,4-glucan (Barley, n=6, Glc beta1->3,4 Glc) → 6 D-Glucose in the cytosol. Glucan hydrolysis by beta-1,4- and beta-1,3 glucosidase, encoded by NODE_4242_length_1521_cov_2_886085.

Glycerolipid metabolism
- D-Glyceraldehyde + H2O + NAD+ → (R)-Glycerate + 2 H+ + NADH in the cytosol. D-Glyceraldehyde dehydrogenase (EC 1.2.1.3), encoded by NODE_2090_length_2272_cov_2_883175.

Glyoxylate Metabolism
- ATP + (R)-Glycerate → 3-Phospho-D-glycerate + ADP + H+ in the cytosol. Glycerate kinase (EC 2.7.1.31), no gene assigned.

Citrate cycle (TCA cycle)
- Isocitrate + NAD+ ⇌ 2-Oxoglutarate + CO2 + NADH in the cytosol. Isocitrate dehydrogenase (NAD) (EC 1.1.1.41), encoded by NODE_1661_length_2623_cov_3_281931.

Laminarine Metabolism
- H2O + Laminaribiose → 2 D-Glucose in the cytosol. Laminaribiase, encoded by NODE_4242_length_1521_cov_2_886085.

Polyprenyl Metabolism
- 2-C-methyl-D-erythritol 2,4-cyclodiphosphate + H+ → 1-hydroxy-2-methyl-2-(E)-butenyl 4-diphosphate + H2O in the cytosol. 2C-methyl-D-erythritol 2,4 cyclodiphosphate dehydratase, no gene assigned.

Photosynthesis
- H+ + NADPH + 0.5 O2 → H2O + NADP+ in the cytosol. Mehler reaction (EC 1.6.3.2), encoded by NODE_2393_length_2100_cov_3_641565.
- Succinate [cytosol] + Plastoquinone [periplasm] → Fumarate [cytosol] + Plastoquinol [periplasm]. Succinate dehydrogenase (periplasm), no gene assigned.

Vitamins and Cofactor Biosynthesis
- FADH2 + H+ + 5,10-Methylenetetrahydrofolate → 5-Methyltetrahydrofolate + FAD in the cytosol. 5,10-methylenetetrahydrofolate reductase (FADH2) (EC 1.7.99.5), encoded by NODE_2983_length_1838_cov_2_598430.
- D-4'-Phosphopantothenate + CTP + L-Cysteine → N-((R)-4-Phosphopantothenoyl)-L-cysteine + CDP + H+ + Phosphate in the cytosol. Phosphopantothenate-cysteine ligase (EC 6.3.2.5), no gene assigned.

NAD Metabolism
- ATP + Deamino-NAD+ + L-Glutamine + H2O → AMP + L-Glutamate + H+ + NAD+ + Diphosphate in the cytosol. Nicotinate-mononucleotide adenylyltransferase (EC 6.3.5.1), encoded by NODE_3817_length_1612_cov_2_597303 or NODE_6378_length_1220_cov_2_617167.

Biomass and maintenance functions
- ATP + H2O → ADP + H+ + Phosphate in the cytosol. Nucleoside-triphosphatase (ATP) (EC 3.6.4.9), encoded by NODE_5524_length_1320_cov_3_323320 or NODE_7474_length_1124_cov_1_664172 or NODE_7805_length_1097_cov_3_829175.
- ATP + H2O → ADP + H+ + Phosphate in the cytosol. ATP maintenance requirement (EC 3.6.1.15, 3.6.1.3, 3.6.1.5), spontaneous (no gene).

Membrane bioenergetics
- 2 H+ [cytosol] + Nitrate [cytosol] + Menaquinol 7 [cytosol] → H2O [cytosol] + Nitrite [cytosol] + 2 H+ [extracellular space] + Menaquinone 7 [cytosol]. Nitrate reductase, encoded by NODE_8604_length_1043_cov_2_211538.

ORN transport
- ATP [cytosol] + H2O [cytosol] + Ornithine [extracellular space] → ADP [cytosol] + H+ [cytosol] + Ornithine [cytosol] + Phosphate [cytosol]. Ornithine transport via ABC system (EC 3.6.3.21), encoded by NODE_1756_length_2531_cov_3_106624.

TCA cycle
- ATP + Bicarbonate + Pyruvate → ADP + H+ + Oxaloacetate + Phosphate in the cytosol. Pyruvate carboxylase (EC 6.4.1.1), encoded by NODE_3981_length_1575_cov_2_737500.

Propanoate metabolism
- ATP + Bicarbonate + Propanoyl-CoA → ADP + H+ + (S)-Methylmalonyl-CoA + Phosphate in the cytosol. Propionyl-CoA carboxylase (EC 6.4.1.3), encoded by NODE_8810_length_1030_cov_1_367179.

Respiration
- ATP + Diphosphate → ADP + Inorganic triphosphate in the cytosol. Polyphosphate kinase, encoded by NODE_4278_length_1515_cov_2_861644.

Pyridoxine Metabolism
- 2 Hydrogen peroxide + Pyridoxamine → 2 H2O + Ammonium + 0.5 O2 + Pyridoxal in the cytosol. Pyridoxal oxidase (EC 1.4.3.5), no gene assigned.

Raffinose Metabolism
- H2O + Raffinose → D-Fructose + Melibiose in the cytosol. Raffinose hydrolyzing enzyme (EC 3.2.1.26), encoded by NODE_2407_length_2091_cov_2_722495.

Glycine, serine and threonine metabolism
- Hydrogen sulfide + L-Serine → L-Cysteine + H2O in the cytosol. L-cysteine (EC 4.2.1.22), no gene assigned.